2702.152 (emmamglass/bacterialvaginosis_interactions): Vitamin B6 metabolism
Organism: Gardnerella vaginalis
3 reactions and 2 genes.
The model file names no subsystems; reactions are grouped by the subsystem or pathway that their identifiers have in BiGG, VMH, KEGG or MetaCyc, so a group may be only a fragment of its pathway.
Gene identifiers with a prefix, such as gvg:HMPREF0421_20336, appear to be sequence matches in KEGG and can belong to other species.

- Pyridoxol + NADP ⇌ Pyridoxal + NADPH + H+ in the cytosol. PYRIDOXINE-4-DEHYDROGENASE-RXN (EC 1.1.1.65), encoded by gvg:HMPREF0421_20336.
- ATP + Pyridoxal ⇌ ADP + Pyridoxal phosphate + H+ in the cytosol. ATP:pyridoxal 5'-phosphotransferase (EC 2.7.1.35), no gene assigned.
- 4-(Phosphonooxy)-threonine + H2O → 4-Hydroxy-L-threonine + Phosphate in the cytosol. O-Phospho-4-hydroxy-L-threonine phospho-lyase (adding water) (EC 4.2.3.1), encoded by gvh:HMPREF9231_0704.

Genes: gvg:HMPREF0421_20336, gvh:HMPREF9231_0704